# Microbial metabolism in diverse environments - Achromobacter aegrifaciens (part 2 of 3)
KEGG pathway aaeg01120
Organism: Achromobacter aegrifaciens (Prokaryotes > Bacteria > Betaproteobacteria > Achromobacter)
Genes are placed on KEGG's reference pathway by orthology. The organism may not use every step.

Further reactions
- 2-Hydroxy-5-methyl-cis,cis-muconic semialdehyde <=> 2-Hydroxy-5-methyl-cis,cis-muconate. 2-Hydroxy-5-methyl-cis,cis-muconic semialdehyde + NAD+ + H2O <=> 2-Hydroxy-5-methyl-cis,cis-muconate + NADH + H+ (R05353, EC 1.2.1.85). Catalysed by aminomuconate-semialdehyde/2-hydroxymuconate-6-semialdehyde dehydrogenase: RA224_05025, RA224_20180.
- 2-Hydroxy-5-methyl-cis,cis-muconate <=> 2-Oxo-5-methyl-cis-muconate (R05389, EC 5.3.2.6). Catalysed by 4-oxalocrotonate tautomerase: RA224_08325, RA224_14740.
- Acetoacetyl-CoA <=> (R)-3-Hydroxybutanoyl-CoA. (R)-3-Hydroxybutanoyl-CoA + NADP+ <=> Acetoacetyl-CoA + NADPH + H+ (R01977, EC 1.1.1.36). Catalysed by acetoacetyl-CoA reductase: phbB (RA224_04395), phbB (RA224_24505), RA224_25975.
- Oxaloacetate + Acetyl-CoA <=> Citrate. Citrate + CoA <=> Acetyl-CoA + H2O + Oxaloacetate (R00351, EC 2.3.3.1, 2.3.3.5). Catalysed by citrate synthase: RA224_02490, RA224_05420, gltA (RA224_24665); 2-methylcitrate synthase: prpC.
- Isocitrate <=> Oxalosuccinate. Isocitrate + NADP+ <=> Oxalosuccinate + NADPH + H+ (R01899, EC 1.1.1.42). Catalysed by isocitrate dehydrogenase: RA224_17600, icd.
- Oxalosuccinate <=> 2-Oxoglutarate. Oxalosuccinate <=> 2-Oxoglutarate + CO2 (R00268, EC 1.1.1.42). Catalysed by isocitrate dehydrogenase: RA224_17600, icd.
- 2-Oxoglutarate <=> L-Glutamate. L-Glutamate + NADP+ + H2O <=> 2-Oxoglutarate + Ammonia + NADPH + H+ (R00248, EC 1.4.1.13, 1.4.1.3, 1.4.1.4). Catalysed by glutamate dehydrogenase (NAD(P)+): RA224_18570; glutamate dehydrogenase (NADP+): gdhA (RA224_30745); glutamate synthase (NADPH) large chain: RA224_00940; glutamate synthase (NADPH) small chain: RA224_00935.
- D-Lysine <=> 6-Amino-2-oxohexanoate (R13034). Catalysed by D-lysine oxidase: RA224_16775.
- L-2-Aminoadipate 6-semialdehyde <=> L-2-Aminoadipate (R13037). Catalysed by L-aminoadipate-semialdehyde dehydrogenase: RA224_08840.
- 2-Oxoadipate <=> (R)-2-Hydroxyglutarate. 2-Oxoadipate + Oxygen <=> (R)-2-Hydroxyglutarate + CO2 (R13011, EC 1.13.11.93). Catalysed by 2-oxoadipate dioxygenase/decarboxylase: RA224_26425.
- trans-Cinnamate <=> cis-3-(3-Carboxyethenyl)-3,5-cyclohexadiene-1,2-diol. trans-Cinnamate + Oxygen + NADH + H+ <=> cis-3-(3-Carboxyethenyl)-3,5-cyclohexadiene-1,2-diol + NAD+ (R06783, EC 1.14.12.19). Catalysed by 3-phenylpropionate/trans-cinnamate dioxygenase ferredoxin reductase component: RA224_13535, RA224_20465, RA224_26245; 3-phenylpropionate/trans-cinnamate dioxygenase ferredoxin component: RA224_20460.
- trans-3-Hydroxycinnamate <=> trans-2,3-Dihydroxycinnamate. trans-3-Hydroxycinnamate + Oxygen + NADH + H+ <=> trans-2,3-Dihydroxycinnamate + H2O + NAD+ (R06787, EC 1.14.13.127). Catalysed by 3-(3-hydroxy-phenyl)propionate hydroxylase: RA224_04750, RA224_17675, RA224_19665, RA224_28020, RA224_28220.
- Acetate <=> Acetyl-CoA. ATP + Acetate + CoA <=> AMP + Diphosphate + Acetyl-CoA (R00235, EC 6.2.1.1). Catalysed by acetyl-CoA synthetase: RA224_20760, RA224_24750, acs (RA224_24925).
- 10-Formyltetrahydrofolate <=> 5,10-Methenyltetrahydrofolate. 5,10-Methenyltetrahydrofolate + H2O <=> 10-Formyltetrahydrofolate + H+ (R01655, EC 3.5.4.9). Catalysed by methylenetetrahydrofolate dehydrogenase (NADP+) / methenyltetrahydrofolate cyclohydrolase: folD (RA224_19275).
- 5,10-Methenyltetrahydrofolate <=> 5,10-Methylenetetrahydrofolate. 5,10-Methylenetetrahydrofolate + NADP+ <=> 5,10-Methenyltetrahydrofolate + NADPH (R01220, EC 1.5.1.5). Catalysed by methylenetetrahydrofolate dehydrogenase (NADP+) / methenyltetrahydrofolate cyclohydrolase: folD.
- 5,10-Methylenetetrahydrofolate <=> 5-Methyltetrahydrofolate. 5-Methyltetrahydrofolate + NAD+ <=> 5,10-Methylenetetrahydrofolate + NADH + H+ (R07168, EC 1.5.1.54). Catalysed by methylenetetrahydrofolate reductase (NADH): metF (RA224_30975).
- Naphthalene <=> cis-1,2-Dihydronaphthalene-1,2-diol. Naphthalene + Oxygen + NADH + H+ <=> cis-1,2-Dihydronaphthalene-1,2-diol + NAD+ (R02968, EC 1.14.12.12). Catalysed by naphthalene 1,2-dioxygenase ferredoxin component: RA224_13530, RA224_27675.
- (2R)-3-Sulfolactate <=> 3-Sulfopyruvate. (2R)-3-Sulfolactate + NAD+ <=> 3-Sulfopyruvate + NADH + H+ (R07136, EC 1.1.1.37). Catalysed by malate dehydrogenase: RA224_24700.
- D-Galactonate <=> 2-Dehydro-3-deoxy-D-galactonate. D-Galactonate <=> 2-Dehydro-3-deoxy-D-galactonate + H2O (R03033, EC 4.2.1.6). Catalysed by galactonate dehydratase: dgoD (RA224_03310).
- 2,3-Dihydroxy-p-cumate <=> 2-Hydroxy-3-carboxy-6-oxo-7-methylocta-2,4-dienoate. 2,3-Dihydroxy-p-cumate + Oxygen <=> 2-Hydroxy-3-carboxy-6-oxo-7-methylocta-2,4-dienoate (R05248, EC 1.13.11.-). Catalysed by 2,3-dihydroxy-p-cumate/2,3-dihydroxybenzoate 3,4-dioxygenase: RA224_20190.
- 2-Hydroxy-3-carboxy-6-oxo-7-methylocta-2,4-dienoate <=> 2-Hydroxy-6-oxo-7-methylocta-2,4-dienoate. 2-Hydroxy-3-carboxy-6-oxo-7-methylocta-2,4-dienoate <=> 2-Hydroxy-6-oxo-7-methylocta-2,4-dienoate + CO2 (R05377, EC 4.1.1.-). Catalysed by HCOMODA/2-hydroxy-3-carboxy-muconic semialdehyde decarboxylase: RA224_20185.
- 3-Oxopropanoate <=> Acetyl-CoA. 3-Oxopropanoate + CoA + NAD+ <=> Acetyl-CoA + CO2 + NADH + H+ (R00705, EC 1.2.1.18, 1.2.1.27). Catalysed by malonate-semialdehyde dehydrogenase (acetylating) / methylmalonate-semialdehyde dehydrogenase: RA224_04595, RA224_24960, RA224_27065.
- 3-Oxopropanoate <=> Acetyl-CoA. 3-Oxopropanoate + CoA + NADP+ <=> Acetyl-CoA + CO2 + NADPH + H+ (R00706, EC 1.2.1.18). Catalysed by malonate-semialdehyde dehydrogenase (acetylating) / methylmalonate-semialdehyde dehydrogenase: RA224_04595, RA224_24960, RA224_27065.
- (S)-Malate <=> Pyruvate + CO2. (S)-Malate + NADP+ <=> Pyruvate + CO2 + NADPH + H+ (R00216, EC 1.1.1.40). Catalysed by malate dehydrogenase (oxaloacetate-decarboxylating)(NADP+): RA224_06210, RA224_07025, RA224_24650.
- N(alpha)-Acetyl-L-2,4-diaminobutyrate <=> L-2,4-Diaminobutanoate. N(alpha)-Acetyl-L-2,4-diaminobutyrate + H2O <=> L-2,4-Diaminobutanoate + Acetate (R09801, EC 3.5.1.125). Catalysed by N2-acetyl-L-2,4-diaminobutanoate deacetylase: RA224_28930.
- Phthalate <=> cis-4,5-Dihydroxycyclohexa-1(6),2-diene-1,2-dicarboxylate. Phthalate + Oxygen + NADH + H+ <=> cis-4,5-Dihydroxycyclohexa-1(6),2-diene-1,2-dicarboxylate + NAD+ (R03630, EC 1.14.12.7). Catalysed by phthalate 4,5-dioxygenase: RA224_28120.
- cis-4,5-Dihydroxycyclohexa-1(6),2-diene-1,2-dicarboxylate <=> 4,5-Dihydroxyphthalate. cis-4,5-Dihydroxycyclohexa-1(6),2-diene-1,2-dicarboxylate + NAD+ <=> 4,5-Dihydroxyphthalate + NADH + H+ (R05275, EC 1.3.1.64). Catalysed by phthalate 4,5-cis-dihydrodiol dehydrogenase: RA224_28115.
- Nitrite <=> Ammonia. Ammonia + 3 NADP+ + 2 H2O <=> Nitrite + 3 NADPH + 3 H+ (R00789, EC 1.7.1.4). Catalysed by nitrite reductase [NAD(P)H] large subunit: RA224_06970.
- Thiosulfate <=> Tetrathionate. 2 Thiosulfate + 2 Ferricytochrome c <=> Tetrathionate + 2 Ferrocytochrome c (R00029, EC 1.8.2.2). Catalysed by thiosulfate dehydrogenase: RA224_04315, RA224_16315.
- Anthranilate <=> Catechol. Anthranilate + Oxygen + NADH + H+ <=> Catechol + Ammonia + CO2 + NAD+ (R00823, EC 1.14.12.1). Catalysed by anthranilate 1,2-dioxygenase large subunit: RA224_13525, RA224_20470; anthranilate 1,2-dioxygenase small subunit: RA224_13520, RA224_20475.
- Anthranilate <=> Catechol. Anthranilate + Oxygen + NADPH + H+ <=> Catechol + Ammonia + CO2 + NADP+ (R00825, EC 1.14.12.1). Catalysed by anthranilate 1,2-dioxygenase large subunit: RA224_13525, RA224_20470; anthranilate 1,2-dioxygenase small subunit: RA224_13520, RA224_20475.
- Salicylate <=> 2,5-Dihydroxybenzoate. Salicylate + NADH + Oxygen + H+ <=> 2,5-Dihydroxybenzoate + NAD+ + H2O (R07709, EC 1.14.13.172). Catalysed by naphthalene 1,2-dioxygenase ferredoxin component: RA224_13530, RA224_27675; salicylate 5-hydroxylase large subunit: RA224_27665; salicylate 5-hydroxylase small subunit: RA224_27670.
- Salicylate <=> 2,5-Dihydroxybenzoate. Salicylate + NADPH + Oxygen + H+ <=> 2,5-Dihydroxybenzoate + NADP+ + H2O (R07710, EC 1.14.13.172). Catalysed by naphthalene 1,2-dioxygenase ferredoxin component: RA224_13530, RA224_27675; salicylate 5-hydroxylase large subunit: RA224_27665; salicylate 5-hydroxylase small subunit: RA224_27670.
- Acetaldehyde <=> Acetate. Acetaldehyde + NAD+ + H2O <=> Acetate + NADH + H+ (R00710, EC 1.2.1.3). Catalysed by aldehyde dehydrogenase (NAD+): RA224_19860, RA224_30370.
- Acetate <=> Acetyl-CoA. ATP + Acetate + CoA <=> ADP + Acetyl-CoA + Orthophosphate (R00229, EC 6.2.1.13). Catalysed by acetate---CoA ligase (ADP-forming): RA224_03255, RA224_05415, RA224_11020, RA224_24340, RA224_26400.
- Acetaldehyde <=> Acetate. Acetaldehyde + NADP+ + H2O <=> Acetate + NADPH + H+ (R00711, EC 1.2.1.-). Catalysed by aldehyde dehydrogenase: RA224_01635.
- Glycolate <=> Glyoxylate. Glycolate + NADP+ <=> Glyoxylate + NADPH + H+ (R00465, EC 1.1.1.79). Catalysed by glyoxylate/hydroxypyruvate reductase: RA224_26320, RA224_28635.
- Glycolate <=> Glyoxylate. Glycolate + Oxygen <=> Glyoxylate + Hydrogen peroxide (R00475, EC 1.1.3.15). Catalysed by glycolate dehydrogenase FAD-linked subunit: RA224_23280; glycolate dehydrogenase FAD-binding subunit: glcE (RA224_23275); glycolate dehydrogenase iron-sulfur subunit: glcF (RA224_08890), glcF (RA224_23270).
- Glycolate <=> Glyoxylate. Glycolate + Acceptor <=> Glyoxylate + Reduced acceptor (R00476, EC 1.1.99.14). Catalysed by glycolate dehydrogenase FAD-linked subunit: RA224_23280; glycolate dehydrogenase FAD-binding subunit: glcE; glycolate dehydrogenase iron-sulfur subunit: glcF.
- Succinate <=> Succinyl-CoA. Succinyl-CoA + Acetate <=> Acetyl-CoA + Succinate (R10343, EC 2.8.3.18). Catalysed by succinyl-CoA:acetate CoA-transferase: RA224_08140.
- Fumarate + Acetoacetate <=> 4-Fumarylacetoacetate. Acetoacetate + Fumarate <=> 4-Fumarylacetoacetate + H2O (R01364, EC 3.7.1.2). Catalysed by fumarylacetoacetase: fahA (RA224_04730), fahA (RA224_10115); fumarylacetoacetate (FAA) hydrolase: RA224_19685, RA224_28200.
- (S)-Malate <=> Glyoxylate. (S)-Malate + CoA <=> Acetyl-CoA + H2O + Glyoxylate (R00472, EC 2.3.3.9). Catalysed by malate synthase: RA224_31435.
- Pyruvate <=> Phosphoenolpyruvate. ATP + Pyruvate <=> ADP + Phosphoenolpyruvate (R00200, EC 2.7.1.40). Catalysed by pyruvate kinase: pyk (RA224_27980).
- Phosphoenolpyruvate <=> 3-Phosphonopyruvate (R00661, EC 5.4.2.9). Catalysed by phosphoenolpyruvate phosphomutase: RA224_08265.
- Phosphonoacetaldehyde <=> Acetaldehyde. Phosphonoacetaldehyde + H2O <=> Acetaldehyde + Orthophosphate (R00747, EC 3.11.1.1). Catalysed by phosphonoacetaldehyde hydrolase: RA224_23720.
- Pyruvate <=> Acetyl-CoA. Pyruvate + CoA + NAD+ <=> Acetyl-CoA + CO2 + NADH + H+ (R00209, EC 1.2.1.104). Catalysed by pyruvate dehydrogenase E1 component: aceE (RA224_19260), aceE (RA224_20865), mdeB (RA224_24645); dihydrolipoyl dehydrogenase: RA224_16110, lpdA (RA224_19735), lpdA (RA224_24600), lpdA (RA224_29500); pyruvate dehydrogenase E2 component (dihydrolipoyllysine-residue acetyltransferase): aceF (RA224_19255), RA224_29495.
- Pyruvate + Succinate semialdehyde <=> 2,4-Dihydroxyhept-2-enedioate. Succinate semialdehyde + Pyruvate <=> 2,4-Dihydroxyhept-2-enedioate (R01647, EC 4.1.2.52). Catalysed by 4-hydroxy-2-oxoheptanedioate aldolase: hpaI (RA224_12245).
- Succinate semialdehyde <=> Succinate. Succinate semialdehyde + NAD+ + H2O <=> Succinate + NADH + H+ (R00713, EC 1.2.1.16). Catalysed by succinate-semialdehyde dehydrogenase / glutarate-semialdehyde dehydrogenase: RA224_10730, RA224_13600, RA224_26390, RA224_29795, RA224_31835.
- Succinate semialdehyde <=> Succinate. Succinate semialdehyde + NADP+ + H2O <=> Succinate + NADPH + H+ (R00714, EC 1.2.1.16, 1.2.1.79). Catalysed by succinate-semialdehyde dehydrogenase / glutarate-semialdehyde dehydrogenase: RA224_10730, RA224_13600, RA224_26390, RA224_29795, RA224_31835.
- (S)-3-Hydroxybutanoyl-CoA <=> Acetoacetyl-CoA. (S)-3-Hydroxybutanoyl-CoA + NADP+ <=> Acetoacetyl-CoA + NADPH + H+ (R01976, EC 1.1.1.157). Catalysed by 3-hydroxybutyryl-CoA dehydrogenase: RA224_02015, RA224_03635, RA224_11570, RA224_20520, RA224_21320, RA224_29595.
- 2-Hydroxymuconate semialdehyde <=> 3-Carboxy-2-hydroxymuconate semialdehyde. 2-Hydroxymuconate semialdehyde + CO2 <=> 3-Carboxy-2-hydroxymuconate semialdehyde (R02763, EC 4.1.1.-). Catalysed by HCOMODA/2-hydroxy-3-carboxy-muconic semialdehyde decarboxylase: RA224_20185.
- 4-Methylcatechol <=> 3-Methyl-cis,cis-hexadienedioate. 4-Methylcatechol + Oxygen <=> 3-Methyl-cis,cis-hexadienedioate (R05299, EC 1.13.11.1). Catalysed by catechol 1,2-dioxygenase: RA224_23830.
- 3-Methyl-cis,cis-hexadienedioate <=> 3-Methylmuconolactone (R09229, EC 5.5.1.1). Catalysed by muconate cycloisomerase: RA224_23835.
- Oxaloacetate <=> Phosphoenolpyruvate. GTP + Oxaloacetate <=> GDP + Phosphoenolpyruvate + CO2 (R00431, EC 4.1.1.32). Catalysed by phosphoenolpyruvate carboxykinase (GTP): RA224_20755.
- Oxaloacetate <=> Phosphoenolpyruvate. ITP + Oxaloacetate <=> IDP + Phosphoenolpyruvate + CO2 (R00726, EC 4.1.1.32). Catalysed by phosphoenolpyruvate carboxykinase (GTP): RA224_20755.
- Adipyl-CoA <=> 5-Carboxy-2-pentenoyl-CoA. Adipyl-CoA + FAD <=> 5-Carboxy-2-pentenoyl-CoA + FADH2 (R06943, EC 1.3.99.-). Catalysed by acyl-CoA dehydrogenase: RA224_02005, RA224_03280.
- L-Glutamate <=> L-Glutamine. 2 L-Glutamate + NADP+ <=> L-Glutamine + 2-Oxoglutarate + NADPH + H+ (R00114, EC 1.4.1.13). Catalysed by glutamate synthase (NADPH) large chain: RA224_00940; glutamate synthase (NADPH) small chain: RA224_00935.
- L-Glutamate <=> 2-Oxoglutarate. L-Glutamate + NAD+ + H2O <=> 2-Oxoglutarate + Ammonia + NADH + H+ (R00243, EC 1.4.1.3). Catalysed by glutamate dehydrogenase (NAD(P)+): RA224_18570.
- 2-Oxoglutarate <=> Succinyl-CoA. 2-Oxoglutarate + CoA + NAD+ <=> Succinyl-CoA + CO2 + NADH + H+ (R08549, EC 1.2.1.105). Catalysed by 2-oxoglutarate dehydrogenase E1 component: RA224_24610; dihydrolipoyl dehydrogenase: RA224_16110, lpdA; 2-oxoglutarate dehydrogenase E2 component (dihydrolipoamide succinyltransferase): odhB (RA224_24605).
- L-Glutamate <=> 4-Aminobutanoate. L-Glutamate <=> 4-Aminobutanoate + CO2 (R00261, EC 4.1.1.15). Catalysed by glutamate decarboxylase: RA224_09190.
- 4-Aminobutanoate <=> Succinate semialdehyde. 4-Aminobutanoate + 2-Oxoglutarate <=> Succinate semialdehyde + L-Glutamate (R01648, EC 2.6.1.19). Catalysed by 4-aminobutyrate aminotransferase: RA224_10735; 4-aminobutyrate aminotransferase / (S)-3-amino-2-methylpropionate transaminase / 5-aminovalerate transaminase: gabT.
- L-Glutamate <=> L-Glutamyl-tRNA(Glu). tRNA(Glu) + L-Glutamate + ATP <=> L-Glutamyl-tRNA(Glu) + Diphosphate + AMP (R05578, EC 6.1.1.17). Catalysed by glutamyl-tRNA synthetase: gltX (RA224_29170).
- L-Glutamyl-tRNA(Glu) <=> (S)-4-Amino-5-oxopentanoate. L-Glutamyl-tRNA(Glu) + NADPH + H+ <=> (S)-4-Amino-5-oxopentanoate + tRNA(Glu) + NADP+ (R04109, EC 1.2.1.70). Catalysed by glutamyl-tRNA reductase: hemA (RA224_29665).
- (S)-4-Amino-5-oxopentanoate <=> 5-Aminolevulinate. 5-Aminolevulinate <=> (S)-4-Amino-5-oxopentanoate (R02272, EC 5.4.3.8). Catalysed by glutamate-1-semialdehyde 2,1-aminomutase: hemL (RA224_02680), RA224_03505.
- 5-Aminolevulinate <=> Porphobilinogen. 2 5-Aminolevulinate <=> Porphobilinogen + 2 H2O (R00036, EC 4.2.1.24). Catalysed by porphobilinogen synthase: hemB (RA224_31680).
- Porphobilinogen <=> Hydroxymethylbilane. 4 Porphobilinogen + H2O <=> Hydroxymethylbilane + 4 Ammonia (R00084, EC 2.5.1.61). Catalysed by hydroxymethylbilane synthase: hemC (RA224_23440).
- Hydroxymethylbilane <=> Uroporphyrinogen III. Hydroxymethylbilane <=> Uroporphyrinogen III + H2O (R03165, EC 4.2.1.75). Catalysed by uroporphyrinogen-III synthase: RA224_23435.
- Uroporphyrinogen III <=> Precorrin 2. 2 S-Adenosyl-L-methionine + Uroporphyrinogen III <=> 2 S-Adenosyl-L-homocysteine + Precorrin 2 (R03194, EC 2.1.1.107). Catalysed by uroporphyrin-III C-methyltransferase / precorrin-2 dehydrogenase / sirohydrochlorin ferrochelatase: cysG (RA224_06945), RA224_26515, cobA (RA224_26555); uroporphyrin-III C-methyltransferase: RA224_23430.
- Precorrin 2 <=> Sirohydrochlorin. Precorrin 2 + NAD+ <=> Sirohydrochlorin + NADH + H+ (R03947, EC 1.3.1.76). Catalysed by uroporphyrin-III C-methyltransferase / precorrin-2 dehydrogenase / sirohydrochlorin ferrochelatase: cysG, RA224_26515, cobA.
- Isocitrate <=> Glyoxylate. Isocitrate <=> Succinate + Glyoxylate (R00479, EC 4.1.3.1). Catalysed by isocitrate/methylisocitrate lyase: aceA.
- 3-Phospho-D-glycerate <=> 3-Phosphonooxypyruvate. 3-Phospho-D-glycerate + NAD+ <=> 3-Phosphonooxypyruvate + NADH + H+ (R01513, EC 1.1.1.95). Catalysed by D-3-phosphoglycerate dehydrogenase / 2-oxoglutarate reductase: serA (RA224_02395), RA224_12110, RA224_27210.
- D-Ribose 5-phosphate <=> 5-Phospho-alpha-D-ribose 1-diphosphate. ATP + D-Ribose 5-phosphate <=> AMP + 5-Phospho-alpha-D-ribose 1-diphosphate (R01049, EC 2.7.6.1). Catalysed by ribose-phosphate pyrophosphokinase: RA224_04785, RA224_05535.
- D-Lysine <=> 6-Amino-2-oxohexanoate. D-Lysine + 2-Oxo acid <=> 6-Amino-2-oxohexanoate + D-Amino acid (R02851, EC 2.6.1.21). Catalysed by D-alanine transaminase: RA224_13680, RA224_31240.
- L-Serine <=> O-Acetyl-L-serine. L-Serine + Acetyl-CoA <=> O-Acetyl-L-serine + CoA (R00586, EC 2.3.1.30). Catalysed by serine O-acetyltransferase: epsC (RA224_10715).
- L-Serine <=> 5,10-Methylenetetrahydromethanopterin. L-Serine + 5,6,7,8-Tetrahydromethanopterin <=> 5,10-Methylenetetrahydromethanopterin + Glycine + H2O (R09099, EC 2.1.2.1). Catalysed by glycine hydroxymethyltransferase: RA224_03830, glyA.
- 2-Phospho-D-glycerate <=> 3-Phospho-D-glycerate (R01518, EC 5.4.2.11). Catalysed by 2,3-bisphosphoglycerate-dependent phosphoglycerate mutase: gpmA (RA224_30235); 2,3-bisphosphoglycerate-dependent phosphoglycerate mutase: RA224_07620.
- alpha-D-Glucose 6-phosphate <=> beta-D-Fructose 6-phosphate (R02740, EC 5.3.1.9). Catalysed by glucose-6-phosphate isomerase: pgi, RA224_08960.
- cis-1,2-Dihydroxy-4-methylcyclohexa-3,5-diene-1-carboxylate <=> 4-Methylcatechol. cis-1,2-Dihydroxy-4-methylcyclohexa-3,5-diene-1-carboxylate + NADP+ <=> 4-Methylcatechol + CO2 + NADPH + H+ (R05293, EC 1.3.1.67). Catalysed by dihydroxycyclohexadiene carboxylate dehydrogenase: RA224_23820.
- Homogentisate <=> 4-Maleylacetoacetate. Homogentisate + Oxygen <=> 4-Maleylacetoacetate (R02519, EC 1.13.11.5). Catalysed by homogentisate 1,2-dioxygenase: hmgA (RA224_04735).
- 4-Maleylacetoacetate <=> 4-Fumarylacetoacetate (R03181, EC 5.2.1.2). Catalysed by maleylacetoacetate isomerase: maiA (RA224_19690), maiA (RA224_23930), maiA (RA224_29330).
- Benzene-1,2,4-triol <=> 2-Maleylacetate. Benzene-1,2,4-triol + Oxygen <=> 2-Maleylacetate (R03891, EC 1.13.11.37). Catalysed by hydroxyquinol 1,2-dioxygenase: RA224_12060.
- Benzene-1,2,4-triol <=> 3-Hydroxy-cis,cis-muconate. Benzene-1,2,4-triol + Oxygen <=> 3-Hydroxy-cis,cis-muconate (R04061, EC 1.13.11.37). Catalysed by hydroxyquinol 1,2-dioxygenase: RA224_12060.
- 2,5-Dihydroxybenzoate <=> Maleylpyruvate. 2,5-Dihydroxybenzoate + Oxygen <=> Maleylpyruvate (R02656, EC 1.13.11.4). Catalysed by gentisate 1,2-dioxygenase: RA224_02220, RA224_08485, gtdA (RA224_29320).
- 3-Fumarylpyruvate <=> Fumarate + Pyruvate. 3-Fumarylpyruvate + H2O <=> Fumarate + Pyruvate (R01085, EC 3.7.1.20). Catalysed by fumarylpyruvate hydrolase: RA224_23370, RA224_29325.
- 4-Hydroxybenzoate <=> Phenol. 4-Hydroxybenzoate <=> Phenol + CO2 (R01238, EC 4.1.1.61). Catalysed by flavin prenyltransferase: RA224_29645.
- Formate <=> CO2. Formate + NAD+ <=> H+ + CO2 + NADH (R00519, EC 1.17.1.9). Catalysed by formate dehydrogenase major subunit: fdnG (RA224_01555), fdhF (RA224_06710); formate dehydrogenase iron-sulfur subunit: fdxH (RA224_01560), RA224_06715; formate dehydrogenase subunit delta: RA224_06700; formate dehydrogenase subunit gamma: RA224_01565, RA224_06720.
- Benzoyl-CoA <=> 2,3-Epoxy-2,3-dihydrobenzoyl-CoA. Benzoyl-CoA + NADPH + H+ + Oxygen <=> 2,3-Epoxy-2,3-dihydrobenzoyl-CoA + NADP+ + H2O (R09555, EC 1.14.13.208). Catalysed by benzoyl-CoA 2,3-epoxidase subunit A: boxA (RA224_07455); benzoyl-CoA 2,3-epoxidase subunit B: boxB (RA224_07450).
- 4-Hydroxybenzoate <=> 4-Hydroxybenzoyl-CoA. 4-Hydroxybenzoyl-CoA + H2O <=> 4-Hydroxybenzoate + CoA (R01301, EC 3.1.2.23). Catalysed by 4-hydroxybenzoyl-CoA thioesterase: RA224_29515.
- Benzoate <=> Benzoyl-CoA. ATP + Benzoate + CoA <=> AMP + Diphosphate + Benzoyl-CoA (R01422, EC 6.2.1.25). Catalysed by benzoate-CoA ligase: RA224_07430.
- 2,3-Dihydroxybenzoate <=> Catechol. 2,3-Dihydroxybenzoate <=> Catechol + CO2 (R00821, EC 4.1.1.46). Catalysed by 2,3-dihydroxybenzoate decarboxylase: RA224_20495.
- 2,3-Dihydroxybenzoate <=> 3-Carboxy-2-hydroxymuconate semialdehyde. 2,3-Dihydroxybenzoate + Oxygen <=> 3-Carboxy-2-hydroxymuconate semialdehyde (R01507, EC 1.13.11.14). Catalysed by 2,3-dihydroxy-p-cumate/2,3-dihydroxybenzoate 3,4-dioxygenase: RA224_20190.
- 3-Hydroxybenzoate <=> 2,5-Dihydroxybenzoate. 3-Hydroxybenzoate + Oxygen + NADH + H+ <=> 2,5-Dihydroxybenzoate + NAD+ + H2O (R02589, EC 1.14.13.24). Catalysed by 3-hydroxybenzoate 6-monooxygenase: RA224_29350.
- Methylamine <=> Formaldehyde. Methylamine + H2O + 2 Amicyanin <=> Formaldehyde + Ammonia + 2 Reduced amicyanin + 2 H+ (R00606, EC 1.4.9.1). Catalysed by methylamine dehydrogenase light chain: RA224_22495; methylamine dehydrogenase heavy chain: RA224_22510.
- S-(Hydroxymethyl)glutathione <=> S-Formylglutathione. S-(Hydroxymethyl)glutathione + NAD+ <=> S-Formylglutathione + NADH + H+ (R06983, EC 1.1.1.284). Catalysed by S-(hydroxymethyl)glutathione dehydrogenase / alcohol dehydrogenase: RA224_01345.
- S-Formylglutathione <=> Formate. S-Formylglutathione + H2O <=> Formate + Glutathione (R00527, EC 3.1.2.12). Catalysed by S-formylglutathione hydrolase: fghA (RA224_00950).
- 4-Cresol <=> 4-Hydroxybenzaldehyde. 4-Cresol + 4 Oxidized azurin + H2O <=> 4-Hydroxybenzaldehyde + 4 Reduced azurin + 4 H+ (R02675, EC 1.17.9.1). Catalysed by 4-cresol dehydrogenase (hydroxylating) flavoprotein subunit: RA224_08885.
- D-Gluconic acid <=> 2-Keto-D-gluconic acid. D-Gluconic acid + FAD <=> 2-Keto-D-gluconic acid + FADH2 (R01741, EC 1.1.99.3). Catalysed by gluconate 2-dehydrogenase alpha chain: RA224_14855; gluconate 2-dehydrogenase gamma chain: RA224_14850.
- L-Aspartate 4-semialdehyde <=> (2S,4S)-4-Hydroxy-2,3,4,5-tetrahydrodipicolinate. L-Aspartate 4-semialdehyde + Pyruvate <=> (2S,4S)-4-Hydroxy-2,3,4,5-tetrahydrodipicolinate + H2O (R10147, EC 4.3.3.7). Catalysed by 4-hydroxy-tetrahydrodipicolinate synthase: RA224_03400, RA224_03805, dapA (RA224_10085), RA224_25165, RA224_26900, dapA (RA224_31395).
- Ectoine <=> 5-Hydroxyectoine. Ectoine + 2-Oxoglutarate + Oxygen <=> 5-Hydroxyectoine + Succinate + CO2 (R08050, EC 1.14.11.55). Catalysed by ectoine hydroxylase: thpD (RA224_22390).
- (2S,3S)-2-Acetamido-3-hydroxy-4-aminobutyrate <=> 4-Amino-L-allothreonine. (2S,3S)-2-Acetamido-3-hydroxy-4-aminobutyrate + H2O <=> 4-Amino-L-allothreonine + Acetate (R13639, EC 3.5.1.125). Catalysed by N2-acetyl-L-2,4-diaminobutanoate deacetylase: RA224_28930.
- 2-Oxohept-3-enedioate <=> 2,4-Dihydroxyhept-2-enedioate. 2-Oxohept-3-enedioate + H2O <=> 2,4-Dihydroxyhept-2-enedioate (R04132, EC 4.2.1.-). Catalysed by 2-oxo-hept-3-ene-1,7-dioate hydratase: hpaH (RA224_12250).
- 3-Hydroxypimeloyl-CoA <=> 3-Oxopimeloyl-CoA. 3-Hydroxypimeloyl-CoA + NAD+ <=> 3-Oxopimeloyl-CoA + NADH + H+ (R05305, EC 1.1.1.35). Catalysed by 3-hydroxyacyl-CoA dehydrogenase / enoyl-CoA hydratase / 3-hydroxybutyryl-CoA epimerase: RA224_10590; 3-hydroxyacyl-CoA dehydrogenase: RA224_01660, RA224_10580, RA224_15025, RA224_25355.
- 3-Oxopimeloyl-CoA <=> Glutaryl-CoA. 3-Oxopimeloyl-CoA + CoA <=> Glutaryl-CoA + Acetyl-CoA (R05586, EC 2.3.1.16). Catalysed by acetyl-CoA acyltransferase: RA224_15020, RA224_10575, RA224_13395, RA224_14765.
- (S)-Allantoin <=> Allantoate. (S)-Allantoin + H2O <=> Allantoate (R02425, EC 3.5.2.5). Catalysed by allantoinase: RA224_20260; allantoinase: puuE (RA224_24625), RA224_25805.
- Ammonia <=> L-Glutamine. ATP + L-Glutamate + Ammonia <=> ADP + Orthophosphate + L-Glutamine (R00253, EC 6.3.1.2). Catalysed by glutamine synthetase: RA224_32070.
- Urate <=> 5-Hydroxyisourate. Urate + NADH + H+ + Oxygen <=> 5-Hydroxyisourate + NAD+ + H2O (R09514, EC 1.14.13.113). Catalysed by FAD-dependent urate hydroxylase: RA224_14180.
- Acrylic acid <=> Propenoyl-CoA. Acetyl-CoA + Acrylic acid <=> Acetate + Propenoyl-CoA (R05509, EC 2.8.3.12). Catalysed by glutaconate CoA-transferase, subunit A: RA224_10490; glutaconate CoA-transferase, subunit B: RA224_10495.
- Acrylic acid <=> Acrylamide. Acrylic acid + Ammonia <=> Acrylamide + H2O (R05551, EC 3.5.1.4). Catalysed by amidase: RA224_00720, RA224_01790, RA224_05480, RA224_08205, RA224_14885, RA224_15650, RA224_20340, RA224_22810.
- Sulfite <=> Sulfate. Sulfite + H2O + 2 Ferricytochrome c <=> Sulfate + 2 Ferrocytochrome c + 2 H+ (R00528, EC 1.8.2.1). Catalysed by sulfite dehydrogenase (cytochrome) subunit A: RA224_01430.
- Sulfite <=> Sulfate. Sulfite + Oxygen + H2O <=> Sulfate + Hydrogen peroxide (R00533, EC 1.8.3.1). Catalysed by sulfite oxidase: RA224_17340.
- Hydrogen sulfide <=> Polysulfide. n Hydrogen sulfide + n Quinone <=> Polysulfide + n Hydroquinone (R10152, EC 1.8.5.4). Catalysed by sulfide:quinone oxidoreductase: RA224_12050, RA224_30850.
- 3-Oxoadipate <=> 2-Maleylacetate. 3-Oxoadipate + NAD+ <=> 2-Maleylacetate + NADH + H+ (R02988, EC 1.3.1.32). Catalysed by maleylacetate reductase: RA224_12600.
- 3-Oxoadipate <=> 2-Maleylacetate. 3-Oxoadipate + NADP+ <=> 2-Maleylacetate + NADPH + H+ (R02989, EC 1.3.1.32). Catalysed by maleylacetate reductase: RA224_12600.
- 3-Oxoadipate <=> 3-Oxoadipyl-CoA. Succinyl-CoA + 3-Oxoadipate <=> Succinate + 3-Oxoadipyl-CoA (R02990, EC 2.8.3.6). Catalysed by 3-oxoadipate CoA-transferase, beta subunit: RA224_05725.
- Anthranilate <=> Anthraniloyl-CoA. ATP + Anthranilate + CoA <=> AMP + Diphosphate + Anthraniloyl-CoA (R00982, EC 6.2.1.32). Catalysed by 2-aminobenzoate-CoA ligase: RA224_29520.
- Anthraniloyl-CoA <=> 2-Amino-5-oxocyclohex-1-enecarbonyl-CoA. Anthraniloyl-CoA + Oxygen + 2 NADH + 2 H+ <=> 2-Amino-5-oxocyclohex-1-enecarbonyl-CoA + H2O + 2 NAD+ (R03998, EC 1.14.13.40). Catalysed by anthraniloyl-CoA monooxygenase: RA224_29540.
- Anthraniloyl-CoA <=> 2-Amino-5-oxocyclohex-1-enecarbonyl-CoA. Anthraniloyl-CoA + Oxygen + 2 NADPH + 2 H+ <=> 2-Amino-5-oxocyclohex-1-enecarbonyl-CoA + H2O + 2 NADP+ (R03999, EC 1.14.13.40). Catalysed by anthraniloyl-CoA monooxygenase: RA224_29540.
- Thiosulfate <=> Sulfite. Thiosulfate + Cyanide ion <=> Sulfite + Thiocyanate (R01931, EC 2.8.1.1). Catalysed by thiosulfate/3-mercaptopyruvate sulfurtransferase: RA224_08675, RA224_23755.
- Thiosulfate <=> Tetrathionate. Tetrathionate + 2 e- <=> 2 Thiosulfate (R10150). Catalysed by tetrathionate reductase subunit B: RA224_20630; tetrathionate reductase subunit C: nrfD (RA224_20625).
- D-Glucose 1-phosphate <=> UDP-glucose. UTP + D-Glucose 1-phosphate <=> Diphosphate + UDP-glucose (R00289, EC 2.7.7.9). Catalysed by UTP--glucose-1-phosphate uridylyltransferase: galU (RA224_27330).
- UDP-glucose <=> UDP-glucuronate. UDP-glucose + H2O + 2 NAD+ <=> UDP-glucuronate + 2 NADH + 2 H+ (R00286, EC 1.1.1.22). Catalysed by UDPglucose 6-dehydrogenase: RA224_01060.
- O-Phospho-L-serine <=> L-Serine. O-Phospho-L-serine + H2O <=> L-Serine + Orthophosphate (R00582, EC 3.1.3.3). Catalysed by phosphoserine phosphatase: serB (RA224_16165), serB (RA224_25560).
- Ethanol <=> Acetaldehyde. Ethanol + NAD+ <=> Acetaldehyde + NADH + H+ (R00754, EC 1.1.1.1). Catalysed by alcohol dehydrogenase: RA224_07870; S-(hydroxymethyl)glutathione dehydrogenase / alcohol dehydrogenase: RA224_01345; alcohol dehydrogenase, propanol-preferring: adhP (RA224_07515), RA224_08540, RA224_11650, RA224_16650.
- D-Fructose 1-phosphate <=> Glycerone phosphate. D-Fructose 1-phosphate <=> Glycerone phosphate + D-Glyceraldehyde (R02568, EC 4.1.2.13). Catalysed by fructose-bisphosphate aldolase, class II: fba.
- alpha-D-Glucose <=> beta-D-Glucose (R01602, EC 5.1.3.3). Catalysed by aldose 1-epimerase: RA224_10130.
- beta-D-Glucose <=> D-Glucono-1,5-lactone. beta-D-Glucose + NAD+ <=> D-Glucono-1,5-lactone + NADH + H+ (R01520, EC 1.1.1.47). Catalysed by glucose 1-dehydrogenase: RA224_15790, RA224_20150.
- D-Glucono-1,5-lactone <=> D-Gluconic acid. D-Glucono-1,5-lactone + H2O <=> D-Gluconic acid (R01519, EC 3.1.1.17). Catalysed by gluconolactonase: RA224_08510, RA224_21325.
- beta-D-Glucose <=> D-Glucono-1,5-lactone. beta-D-Glucose + NADP+ <=> D-Glucono-1,5-lactone + NADPH + H+ (R01521, EC 1.1.1.47). Catalysed by glucose 1-dehydrogenase: RA224_15790, RA224_20150.
- D-Glucose 1-phosphate <=> alpha-D-Glucose 6-phosphate (R00959, EC 5.4.2.2). Catalysed by phosphomannomutase / phosphoglucomutase: RA224_04685, RA224_10700.
